SRR9222072.asm1 (Gibbons-Lab/2021_microbiome_course_data): Methionine Metabolism
Organism: an organism or community that the file does not name
17 reactions and 14 genes.
The model file names no subsystems; reactions are grouped by the subsystem or pathway that their identifiers have in BiGG, VMH, KEGG or MetaCyc, so a group may be only a fragment of its pathway.

1. Acireductone dioxygenase, EC 1.13.11.54
   1,2-Dihydroxy-5-(methylthio)pent-1-en-3-one + O2 => 4-Methylthio-2-oxobutanoate + Formate + H+  (cytosol)
   Rhea 24504, 24505; KEGG R07364; MetaNetX MNXR95227

2. Methionine transaminase, EC 2.6.1.5, 2.6.1.57
   4-Methylthio-2-oxobutanoate + L-Glutamate <=> 2-Oxoglutarate + H+ + L-Methionine  (cytosol)
   Genes: k79_85_50
   Rhea 25796, 25797; KEGG R07396; MetaNetX MNXR95923

3. Methionine adenosyltransferase, EC 2.5.1.6
   ATP + H2O + L-Methionine => S-Adenosyl-L-methionine + Phosphate + Diphosphate  (cytosol)
   Genes: k79_109_72 or k79_65_33 or (k79_109_72 and k79_114_9)
   Rhea 21080, 21081; KEGG R00177; MetaNetX MNXR101407

4. Homocysteine S-methyltransferase, EC 2.1.1.10
   S-Adenosyl-L-methionine + L-Homocysteine => S-Adenosyl-L-homocysteine + H+ + L-Methionine  (cytosol)
   Genes: k79_77_28
   Rhea 21820, 21821; KEGG R00650; MetaNetX MNXR100577

5. S-adenosylhomocysteine nucleosidase, EC 3.2.2.9
   S-Adenosyl-L-homocysteine + H2O => Adenine + S-Ribosyl-L-homocysteine  (cytosol)
   Genes: k79_110_17
   Rhea 17805, 17806; KEGG R00194; MetaNetX MNXR95625

6. S-ribosylhomocysteine cleavage enzyme, EC 4.4.1.21
   S-Ribosyl-L-homocysteine => 4,5-dihydroxy-2,3-pentanedione + L-Homocysteine  (cytosol)
   Genes: k79_118_35
   Rhea 17753, 17754; KEGG R01291; MetaNetX MNXR104026

7. 4,5-dihydroxy-2,3-pentanedione cyclization (spontaneous)
   4,5-dihydroxy-2,3-pentanedione => (2R,4S)-2-methyl-2,4-dihydroxydihydrofuran-3-one  (cytosol)
   Genes: none (spontaneous)
   Rhea 35155, 35156; MetaNetX MNXR97442

8. (2R,4S)-2-methyl-2,3,3,4-tetrahydroxytetrahydrofuran synthesis (spontaneous)
   H2O + (2R,4S)-2-methyl-2,4-dihydroxydihydrofuran-3-one => (2R,4S)-2-methyl-2,3,3,4-tetrahydroxytetrahydrofuran  (cytosol)
   Genes: none (spontaneous)
   Rhea 35159, 35160; MetaNetX MNXR101756

9. Adenosylhomocysteinase, EC 3.3.1.1
   S-Adenosyl-L-homocysteine + H2O <=> Adenosine + L-Homocysteine  (cytosol)
   Genes: k79_110_17
   Rhea 21708, 21709; KEGG R00192; MetaNetX MNXR95492

10. Cystathionine beta synthase, EC 4.2.1.22
   L-Homocysteine + L-Serine => L-Cystathionine + H2O  (cytosol)
   Genes: k79_29_43
   Rhea 10112, 10113; KEGG R01290; MetaNetX MNXR97019

11. Cystathionine b-lyase, EC 4.4.1.8
   L-Cystathionine + H2O => L-Homocysteine + Ammonium + Pyruvate  (cytosol)
   Genes: k79_85_50
   Rhea 13965, 13966; KEGG R01286; MetaNetX MNXR96469

12. Methionine synthase, EC 2.1.1.13
   5-Methyltetrahydrofolate + L-Homocysteine => H+ + L-Methionine + 5,6,7,8-Tetrahydrofolate  (cytosol)
   Rhea 11172, 11173; KEGG R00946; MetaNetX MNXR101481

13. MS_1
   L-Homocysteine + 5 Methyltetrahydropteroyltri L glutamate C25H36N8O12 <=> Tetrahydropteroyltri L glutamate C24H34N8O12 + L-Methionine  (cytosol)
   Genes: k79_41_27

14. L-methionine-S-oxide reductase, EC 1.8.4.13, 1.8.4.14
   L-Methionine Sulfoxide + Reduced thioredoxin => H2O + L-Methionine + Oxidized thioredoxin  (cytosol)
   Genes: k79_104_166 or k79_106_9 or k79_109_77 or k79_73_65 or (k79_104_166 and k79_28_36) or (k79_104_166 and k79_73_65) or (k79_106_9 and k79_28_36) or (k79_106_9 and k79_73_65)
   KEGG R02025; MetaNetX MNXR101484

15. L-methionine-R-sulfoxide reductase, EC 1.8.4.14
   L-methionine-R-sulfoxide + Reduced thioredoxin => H2O + L-Methionine + Oxidized thioredoxin  (cytosol)
   Genes: k79_104_166 or k79_106_9 or k79_109_77 or (k79_104_166 and k79_109_77) or (k79_104_166 and k79_28_36) or (k79_104_166 and k79_73_65) or (k79_106_9 and k79_109_77) or (k79_106_9 and k79_28_36) or (k79_106_9 and k79_73_65)
   KEGG R07608; MetaNetX MNXR138594

16. Homoserine O trans acetylase, EC 2.3.1.31
   Acetyl-CoA + L-Homoserine => O Acetyl L homoserine + CoA  (cytosol)
   Rhea 13701, 13702; KEGG R01776; MetaNetX MNXR100736

17. O acetylhomoserine  thiol  lyase, EC 2.5.1.49
   O Acetyl L homoserine + Methanethiol => Acetate + H+ + L-Methionine  (cytosol)
   Genes: k79_29_43
   Rhea 10048, 10049; KEGG R00651; MetaNetX MNXR95634

Genes: k79_110_17, k79_29_43, k79_85_50, k79_77_28, k79_109_72, k79_65_33, k79_114_9, k79_104_166, k79_106_9, k79_109_77, k79_73_65, k79_28_36, k79_41_27, k79_118_35